One subsystem of Model Exported from COBRA Toolbox (Apolinario8/UC_projeto), a genome-scale metabolic model of an organism or community that the file does not name: 9 reactions and 11 genes.
The model file names no subsystems; reactions are grouped by the subsystem or pathway that their identifiers have in BiGG, VMH, KEGG or MetaCyc, so a group may be only a fragment of its pathway.

1. D-glucosamine-6-phosphate aminohydrolase (ketol isomerizing), EC 3.5.99.6
   D-Glucosamine 6-phosphate + H2O ⇌ beta-D-Fructose 6-phosphate + Ammonium  (cytoplasm)
   Genes: COBRAProtein79 [maker_Scaffold_54-augustus-gene-0.210]

2. alcohol dehydrogenase (glycerol, NAD), EC 1.1.1.21, 1.1.1.72
   D-Glyceraldehyde + H+ + NADH ⇌ Glycerol + NAD+  (cytoplasm)
   Genes: COBRAProtein303 [genemark_Scaffold_52-abinit-gene-0.26] or COBRAProtein304 [maker_Scaffold_169-snap-gene-0.75] or COBRAProtein305 [maker_Scaffold_532-augustus-gene-0.59]

3. glycerol kinase, EC 2.7.1.30
   ATP + Glycerol → ADP + Glycerol 3-phosphate + H+  (cytoplasm)
   Genes: COBRAProtein316 [maker_Scaffold_65-augustus-gene-0.293]

4. glycerol-3-phosphate dehydrogenase [NAD(P)], EC 1.1.1.94
   Dihydroxyacetone phosphate + H+ + NADPH ⇌ Glycerol 3-phosphate + NADP+  (chloroplast)
   Genes: COBRAProtein332 [genemark_Scaffold_141-abinit-gene-0.31] or COBRAProtein333 [maker_Scaffold_1263-snap-gene-0.25]

5. glycine transaminase, EC 2.6.1.4, 2.6.1.44
   L-Glutamate + Glyoxylate → 2-Oxoglutarate + Glycine  (mitochondrion)
   Genes: COBRAProtein67 [maker_Scaffold_234-augustus-gene-0.195]

6. ribokinase (deoxyribose), EC 2.7.1.15
   ATP + Deoxyribose → 2-Deoxy-D-ribose 5-phosphate + ADP + H+  (cytoplasm)
   Genes: COBRAProtein270 [genemark_Scaffold_37-abinit-gene-0.8]

7. phosphopentomutase, EC 5.4.2, 5.4.2.2, 5.4.2.7
   alpha-D-Ribose 1-phosphate ⇌ alpha-D-Ribose 5-phosphate  (cytoplasm)
   Genes: COBRAProtein371 [maker_Scaffold_363-augustus-gene-0.154]

8. Ribokinase (ribose), EC 2.7.1.15
   ATP + D-Ribose → ADP + H+ + alpha-D-Ribose 5-phosphate  (cytoplasm)
   Genes: COBRAProtein270 [genemark_Scaffold_37-abinit-gene-0.8]

9. propanoyl-CoA:NADP+ 2-oxidoreductase, EC 1.3.1.-, 1.3.1.84
   NADP+ + Propanoyl-CoA ⇌ H+ + NADPH + Propenoyl-CoA  (cytoplasm)
   Genes: COBRAProtein250 [genemark_Scaffold_1220-abinit-gene-0.13]

Genes: COBRAProtein79, COBRAProtein303, COBRAProtein304, COBRAProtein305, COBRAProtein316, COBRAProtein332, COBRAProtein333, COBRAProtein67, COBRAProtein270, COBRAProtein371, COBRAProtein250

Subsystem: Alternate Carbon Metabolism